ST31246_grampos_2022gapclosed (jeremymchacon/comets_protocols): Butanoate metabolism
Organism: an organism or community that the file does not name
4 reactions and 8 genes.
The model file names no subsystems; reactions are grouped by the subsystem or pathway that their identifiers have in BiGG, VMH, KEGG or MetaCyc, so a group may be only a fragment of its pathway.

1. R R  butanediol dehydrogenase, EC 1.1.1.4
   Nicotinamide adenine dinucleotide + R R 2 3 Butanediol ⇌ H+ + Nicotinamide adenine dinucleotide - reduced + R Acetoin  (cytosol)
   Genes: G_ST2698408631 or ST2698409382

2. Acetoin dehydrogenase, EC 1.1.1.303
   Nicotinamide adenine dinucleotide + R Acetoin → H+ + Nicotinamide adenine dinucleotide - reduced + Diacetyl  (cytosol)
   Genes: ST2698408541

3. Acetoin dehydrogenase
   Nicotinamide adenine dinucleotide phosphate + R Acetoin → H+ + Nicotinamide adenine dinucleotide phosphate - reduced + Diacetyl  (cytosol)
   Genes: ST2698408541

4. HCO3 equilibration reaction, EC 4.2.1.1
   CO2 + H2O ⇌ H+ + Bicarbonate  (cytosol)
   Genes: G_ST2698409916 or ST2698411805 or ST2698412543 or ST2698413819 or ST2698414397 (can also be spontaneous)

Genes: ST2698408541, G_ST2698408631, ST2698409382, G_ST2698409916, ST2698411805, ST2698412543, ST2698413819, ST2698414397